One subsystem of Generic genome-scale metabolic model of Homo sapiens (QuantitativeBiology/ai-hackathon-humangem), a genome-scale metabolic model of Homo sapiens: 68 reactions and 9 genes.

1. Propanoyl-CoA hydrolase, EC 3.1.2.2
   H2O + propanoyl-CoA -> CoA + H+ + propanoate  (cytosol)
   Genes: ACOT7
   Evidence: PMID 11013297, 11013297

2. Lauroyl-CoA hydrolase, EC 3.1.2.2
   H2O + lauroyl-CoA -> CoA + H+ + lauric acid  (cytosol)
   Genes: ACOT1 or ACOT7 or BAAT or ACOT13

3. Tridecanoyl-CoA hydrolase, EC 3.1.2.2
   H2O + tridecanoyl-CoA -> CoA + H+ + tridecylic acid  (cytosol)
   Genes: ACOT1 or ACOT7 or BAAT or ACOT13

4. Myristoyl-CoA hydrolase, EC 3.1.2.2
   H2O + myristoyl-CoA -> CoA + H+ + myristic acid  (cytosol)
   Genes: ACOT1 or ACOT7 or BAAT or ACOT13 or THEM4

5. (9E)-tetradecenoyl-CoA hydrolase, EC 3.1.2.2
   (9E)-tetradecenoyl-CoA + H2O -> (9E)-tetradecenoic acid + CoA + H+  (cytosol)
   Genes: ACOT1 or ACOT7 or BAAT or ACOT13 or THEM4

6. (7Z)-tetradecenoyl-CoA hydrolase, EC 3.1.2.2
   (7Z)-tetradecenoyl-CoA + H2O -> (7Z)-tetradecenoic acid + CoA + H+  (cytosol)
   Genes: ACOT1 or ACOT7 or BAAT or ACOT13 or THEM4

7. 5-tetradecenoyl-CoA hydrolase, EC 3.1.2.2
   5-tetradecenoyl-CoA + H2O -> CoA + H+ + physeteric acid  (cytosol)
   Genes: ACOT1 or ACOT7 or BAAT or THEM4

8. Pentadecanoyl-CoA hydrolase, EC 3.1.2.2
   H2O + pentadecanoyl-CoA -> CoA + H+ + pentadecylic acid  (cytosol)
   Genes: ACOT1 or ACOT7 or BAAT or ACOT13 or THEM4

9. Palmitoyl-CoA hydrolase, EC 3.1.2.2
   H2O + palmitoyl-CoA -> CoA + H+ + palmitate  (cytosol)
   Genes: ACOT1 or ACOT7 or BAAT or ACOT13 or THEM4

10. Palmitoleoyl-CoA hydrolase, EC 3.1.2.2
   H2O + palmitoleoyl-CoA -> CoA + H+ + palmitolate  (cytosol)
   Genes: ACOT1 or ACOT7 or BAAT or ACOT13 or THEM4

11. 7-hexadecenoyl-CoA hydrolase, EC 3.1.2.2
   7-hexadecenoyl-CoA + H2O -> 7-palmitoleic acid + CoA + H+  (cytosol)
   Genes: ACOT1 or ACOT7 or BAAT or ACOT13 or THEM4

12. Heptadecanoyl-CoA hydrolase, EC 3.1.2.2
   H2O + heptadecanoyl-CoA -> CoA + H+ + margaric acid  (cytosol)
   Genes: ACOT1 or ACOT7 or BAAT or ACOT13 or THEM4

13. (10Z)-heptadecenoyl-CoA hydrolase, EC 3.1.2.2
   (10Z)-heptadecenoyl-CoA + H2O -> (10Z)-heptadecenoic acid + CoA + H+  (cytosol)
   Genes: ACOT1 or ACOT7 or BAAT or THEM4

14. 9-heptadecenoyl-CoA hydrolase, EC 3.1.2.2
   9-heptadecenoyl-CoA + H2O -> 9-heptadecylenic acid + CoA + H+  (cytosol)
   Genes: ACOT1 or ACOT7 or BAAT or ACOT13 or THEM4

15. Stearoyl-CoA hydrolase, EC 3.1.2.2
   H2O + stearoyl-CoA -> CoA + H+ + stearate  (cytosol)
   Genes: ACOT1 or ACOT7 or BAAT or ACOT13 or THEM4
   Evidence: PMID 10092594, 9153233, 16103133, 16940157, 16103133, 16940157, 10578051, 16103133, 16940157, 16103133, 16940157, 16103133, 16940157, 16940157

16. (13Z)-octadecenoyl-CoA hydrolase, EC 3.1.2.2
   (13Z)-octadecenoyl-CoA + H2O -> (13Z)-octadecenoic acid + CoA + H+  (cytosol)
   Genes: ACOT1 or ACOT7 or BAAT or ACOT13 or THEM4

17. Cis-vaccenoyl-CoA hydrolase, EC 3.1.2.2
   cis-vaccenoyl-CoA + H2O -> cis-vaccenic acid + CoA + H+  (cytosol)
   Genes: ACOT1 or ACOT7 or BAAT or ACOT13 or THEM4

18. Oleoyl-CoA hydrolase, EC 3.1.2.2
   H2O + oleoyl-CoA -> CoA + H+ + oleate  (cytosol)
   Genes: ACOT1 or ACOT7 or BAAT or ACOT13 or THEM4

19. (9E)-octadecenoyl-CoA hydrolase, EC 3.1.2.2
   (9E)-octadecenoyl-CoA + H2O -> CoA + elaidate + H+  (cytosol)
   Genes: ACOT1 or ACOT7 or BAAT or ACOT13 or THEM4

20. (7Z)-octadecenoyl-CoA hydrolase, EC 3.1.2.2
   (7Z)-octadecenoyl-CoA + H2O -> (7Z)-octadecenoic acid + CoA + H+  (cytosol)
   Genes: ACOT1 or ACOT7 or BAAT or ACOT13 or THEM4

21. (6Z,9Z)-octadecadienoyl-CoA hydrolase, EC 3.1.2.2
   (6Z,9Z)-octadecadienoyl-CoA + H2O -> (6Z,9Z)-octadecadienoic acid + CoA + H+  (cytosol)
   Genes: ACOT1 or ACOT7 or BAAT or ACOT13 or THEM4

22. Nonadecanoyl-CoA hydrolase, EC 3.1.2.2
   H2O + nonadecanoyl-CoA -> CoA + H+ + nonadecylic acid  (cytosol)
   Genes: ACOT1 or BAAT or ACOT6

23. Eicosanoyl-CoA hydrolase, EC 3.1.2.2
   eicosanoyl-CoA + H2O -> CoA + eicosanoate + H+  (cytosol)
   Genes: ACOT1 or BAAT or ACOT6
   Evidence: PMID 10092594, 9153233, 16103133, 16940157, 16103133, 16940157, 10578051, 16103133, 16940157, 16103133, 16940157, 16103133, 16940157, 16940157

24. (13Z)-eicosenoyl-CoA hydrolase, EC 3.1.2.2
   (13Z)-eicosenoyl-CoA + H2O -> (13Z)-eicosenoic acid + CoA + H+  (cytosol)
   Genes: ACOT1 or BAAT or ACOT6

25. (11Z)-eicosenoyl-CoA hydrolase, EC 3.1.2.2
   (11Z)-eicosenoyl-CoA + H2O -> cis-gondoic acid + CoA + H+  (cytosol)
   Genes: ACOT1 or BAAT or ACOT6

26. 9-eicosenoyl-CoA hydrolase, EC 3.1.2.2
   9-eicosenoyl-CoA + H2O -> 9-eicosenoic acid + CoA + H+  (cytosol)
   Genes: ACOT1 or BAAT or ACOT6

27. (8Z,11Z)-eicosadienoyl-CoA hydrolase, EC 3.1.2.2
   (8Z,11Z)-eicosadienoyl-CoA + H2O -> 8,11-eicosadienoic acid + CoA + H+  (cytosol)
   Genes: ACOT1 or BAAT or ACOT6

28. (5Z,8Z,11Z)-eicosatrienoyl-CoA hydrolase, EC 3.1.2.2
   (5Z,8Z,11Z)-eicosatrienoyl-CoA + H2O -> CoA + H+ + mead acid  (cytosol)
   Genes: ACOT1 or BAAT or ACOT6

29. Heneicosanoyl-CoA hydrolase, EC 3.1.2.2
   H2O + heneicosanoyl-CoA -> CoA + H+ + heneicosanoic acid  (cytosol)
   Genes: BAAT or ACOT6

30. Docosanoyl-CoA hydrolase, EC 3.1.2.2
   docosanoyl-CoA + H2O -> behenic acid + CoA + H+  (cytosol)
   Genes: BAAT or ACOT6
   Evidence: PMID 10092594, 9153233, 16103133, 16940157, 16103133, 16940157, 10578051, 16103133, 16940157, 16103133, 16940157, 16103133, 16940157, 16940157

31. (13Z)-docosenoyl-CoA hydrolase, EC 3.1.2.2
   (13Z)-docosenoyl-CoA + H2O -> cis-erucic acid + CoA + H+  (cytosol)
   Genes: BAAT or ACOT6

32. (11Z)-docosenoyl-CoA hydrolase, EC 3.1.2.2
   (11Z)-docosenoyl-CoA + H2O -> cis-cetoleic acid + CoA + H+  (cytosol)
   Genes: BAAT or THEM4

33. Tricosanoyl-CoA hydrolase, EC 3.1.2.2
   H2O + tricosanoyl-CoA -> CoA + H+ + tricosanoic acid  (cytosol)
   Genes: BAAT or ACOT6

34. Tetracosenoyl-CoA hydrolase, EC 3.1.2.2
   H2O + tetracosanoyl-CoA -> CoA + H+ + lignocerate  (cytosol)
   Genes: BAAT or THEM4
   Evidence: PMID 10092594, 9153233, 16103133, 16940157, 16103133, 16940157, 10578051, 16103133, 16940157, 16103133, 16940157, 16103133, 16940157, 16940157

35. (15Z)-tetracosenoyl-CoA hydrolase, EC 3.1.2.2
   (15Z)-tetracosenoyl-CoA + H2O -> CoA + H+ + nervonic acid  (cytosol)
   Genes: BAAT or ACOT6

36. Hexacosanoyl-CoA hydrolase, EC 3.1.2.2
   H2O + hexacosanoyl-CoA -> cerotic acid + CoA + H+  (cytosol)
   Genes: BAAT or ACOT6

37. Hexacosenoyl-CoA hydrolase, EC 3.1.2.2
   H2O + hexacosenoyl-CoA -> CoA + H+ + ximenic acid  (cytosol)
   Genes: BAAT or ACOT6

38. Linolenoyl-CoA hydrolase, EC 3.1.2.2
   H2O + linolenoyl-CoA -> CoA + H+ + linolenate  (cytosol)
   Genes: ACOT1 or ACOT7 or BAAT

39. (6Z,9Z,12Z,15Z)-octadecatetraenoyl-CoA hydrolase, EC 3.1.2.2
   (6Z,9Z,12Z,15Z)-octadecatetraenoyl-CoA + H2O -> CoA + H+ + stearidonic acid  (cytosol)
   Genes: ACOT1 or ACOT7 or BAAT or THEM4

40. (8Z,11Z,14Z,17Z)-eicosatetraenoyl-CoA hydrolase, EC 3.1.2.2
   (8Z,11Z,14Z,17Z)-eicosatetraenoyl-CoA + H2O -> CoA + H+ + omega-3-arachidonic acid  (cytosol)
   Genes: ACOT1 or BAAT or ACOT6

41. (5Z,8Z,11Z,14Z,17Z)-eicosapentaenoyl-CoA hydrolase, EC 3.1.2.2
   (5Z,8Z,11Z,14Z,17Z)-eicosapentaenoyl-CoA + H2O -> CoA + EPA + H+  (cytosol)
   Genes: ACOT1 or BAAT or ACOT6

42. (7Z,10Z,13Z,16Z,19Z)-docosapentaenoyl-CoA hydrolase, EC 3.1.2.2
   (7Z,10Z,13Z,16Z,19Z)-docosapentaenoyl-CoA + H2O -> CoA + DPA + H+  (cytosol)
   Genes: BAAT or ACOT6

43. (9Z,12Z,15Z,18Z,21Z)-tetracosapentaenoyl-CoA hydrolase, EC 3.1.2.2
   (9Z,12Z,15Z,18Z,21Z)-tetracosapentaenoyl-CoA + H2O -> (9Z,12Z,15Z,18Z,21Z)-TPA + CoA + H+  (cytosol)
   Genes: BAAT or ACOT6

44. (6Z,9Z,12Z,15Z,18Z,21Z)-tetracosahexaenoyl-CoA hydrolase, EC 3.1.2.2
   (6Z,9Z,12Z,15Z,18Z,21Z)-tetracosahexaenoyl-CoA + H2O -> (6Z,9Z,12Z,15Z,18Z,21Z)-THA + CoA + H+  (cytosol)
   Genes: BAAT or ACOT6

45. (4Z,7Z,10Z,13Z,16Z,19Z)-docosahexaenoyl-CoA hydrolase, EC 3.1.2.2
   (4Z,7Z,10Z,13Z,16Z,19Z)-docosahexaenoyl-CoA + H2O -> CoA + DHA + H+  (cytosol)
   Genes: BAAT or ACOT6

46. (11Z,14Z,17Z)-eicosatrienoyl-CoA hydrolase, EC 3.1.2.2
   (11Z,14Z,17Z)-eicosatrienoyl-CoA + H2O -> (11Z,14Z,17Z)-eicosatrienoic acid + CoA + H+  (cytosol)
   Genes: ACOT1 or ACOT7 or BAAT

47. 13,16,19-docosatrienoyl-CoA hydrolase, EC 3.1.2.2
   13,16,19-docosatrienoyl-CoA + H2O -> 13,16,19-docosatrienoic acid + CoA + H+  (cytosol)
   Genes: BAAT or ACOT6

48. 10,13,16,19-docosatetraenoyl-CoA hydrolase, EC 3.1.2.2
   10,13,16,19-docosatetraenoyl-CoA + H2O -> 10,13,16,19-docosatetraenoic acid + CoA + H+  (cytosol)
   Genes: BAAT or ACOT6

49. 12,15,18,21-tetracosatetraenoyl-CoA hydrolase, EC 3.1.2.2
   12,15,18,21-tetracosatetraenoyl-CoA + H2O -> 12,15,18,21-tetracosatetraenoic acid + CoA + H+  (cytosol)
   Genes: BAAT or ACOT6

50. Linoleoyl-CoA hydrolase, EC 3.1.2.2
   H2O + linoleoyl-CoA -> CoA + H+ + linoleate  (cytosol)
   Genes: ACOT1 or ACOT7 or BAAT or ACOT13 or THEM4

51. Gamma-linolenoyl-CoA hydrolase, EC 3.1.2.2
   gamma-linolenoyl-CoA + H2O -> CoA + gamma-linolenate + H+  (cytosol)
   Genes: ACOT1 or ACOT7 or BAAT or ACOT13 or THEM4

52. Dihomo-gamma-linolenoyl-CoA hydrolase, EC 3.1.2.2
   dihomo-gamma-linolenoyl-CoA + H2O -> CoA + dihomo-gamma-linolenate + H+  (cytosol)
   Genes: ACOT1 or ACOT7 or BAAT or ACOT13 or THEM4

53. Arachidonyl-CoA hydrolase, EC 3.1.2.2
   arachidonoyl-CoA + H2O -> arachidonate + CoA + H+  (cytosol)
   Genes: ACOT1 or ACOT7 or BAAT or ACOT13 or THEM4

54. (7Z,10Z,13Z,16Z)-docosatetraenoyl-CoA hydrolase, EC 3.1.2.2
   (7Z,10Z,13Z,16Z)-docosatetraenoyl-CoA + H2O -> adrenic acid + CoA + H+  (cytosol)
   Genes: BAAT or ACOT6

55. (9Z,12Z,15Z,18Z)-tetracosatetraenoyl-CoA hydrolase, EC 3.1.2.2
   (9Z,12Z,15Z,18Z)-tetracosatetraenoyl-CoA + H2O -> (9Z,12Z,15Z,18Z)-TTA + CoA + H+  (cytosol)
   Genes: BAAT or ACOT6

56. (6Z,9Z,12Z,15Z,18Z)-tetracosapentaenoyl-CoA hydrolase, EC 3.1.2.2
   (6Z,9Z,12Z,15Z,18Z)-tetracosapentaenoyl-CoA + H2O -> (6Z,9Z,12Z,15Z,18Z)-TPA + CoA + H+  (cytosol)
   Genes: BAAT or ACOT6

57. (4Z,7Z,10Z,13Z,16Z)-docosapentaenoyl-CoA hydrolase, EC 3.1.2.2
   (4Z,7Z,10Z,13Z,16Z)-docosapentaenoyl-CoA + H2O -> (4Z,7Z,10Z,13Z,16Z)-DPA + CoA + H+  (cytosol)
   Genes: BAAT or THEM4

58. (11Z,14Z)-eicosadienoyl-CoA hydrolase, EC 3.1.2.2
   (11Z,14Z)-eicosadienoyl-CoA + H2O -> (11Z,14Z)-eicosadienoic acid + CoA + H+  (cytosol)
   Genes: ACOT1 or BAAT or ACOT6

59. (13Z,16Z)-docosadienoyl-CoA hydrolase, EC 3.1.2.2
   (13Z,16Z)-docosadienoyl-CoA + H2O -> (13Z,16Z)-docosadienoic acid + CoA + H+  (cytosol)
   Genes: BAAT or ACOT6

60. 10,13,16-docosatrienoyl-CoA hydrolase, EC 3.1.2.2
   10,13,16-docosatrienoyl-CoA + H2O -> (10Z,13Z,16Z)-docosatrienoic acid + CoA + H+  (cytosol)
   Genes: BAAT or THEM4

61. Propanoyl-CoA hydrolase (peroxisomal), EC 3.1.2.2
   H2O + propanoyl-CoA -> CoA + H+ + propanoate  (peroxisome)
   Genes: ACOT8
   Evidence: PMID 11013297, 11013297

62. Acetyl-CoA hydrolase (peroxisomal), EC 3.1.2.27
   acetyl-CoA + H2O -> acetate + CoA + H+  (peroxisome)
   Genes: ACOT8 or ACOT4
   Evidence: PMID 10092594, 16756494

63. Formyl-CoA hydrolase
   formyl-CoA + H2O -> CoA + formate + H+  (peroxisome)
   Evidence: PMID 9166898

64. Formyl-CoA hydrolase
   formyl-CoA + H2O -> CoA + formate + H+  (cytosol)
   Evidence: PMID 9166898

65. Butyryl-CoA hydrolase, EC 3.1.2.2
   butyryl-CoA + H2O -> butyrate + CoA + H+  (cytosol)
   Genes: ACOT12

66. Octanoyl-CoA hydrolase, EC 3.1.2.2
   H2O + octanoyl-CoA -> CoA + H+ + octanoic acid  (cytosol)
   Genes: ACOT7

67. Decanoyl-CoA hydrolase, EC 3.1.2.2
   decanoyl-CoA + H2O -> CoA + decanoic acid + H+  (cytosol)
   Genes: ACOT7

68. Undecanoyl-CoA hydrolase, EC 3.1.2.2
   H2O + undecanoyl-CoA -> CoA + H+ + undecylic acid  (cytosol)
   Genes: ACOT7

Genes: ACOT7, ACOT1, BAAT, ACOT13, THEM4, ACOT6, ACOT8, ACOT4, ACOT12

Subsystem: Acyl-CoA hydrolysis